Aflatoxin biosynthesis in Corynebacterium pseudotuberculosis 3/99-5
Subsystem of Path2Models BMID000000140262, a genome-scale metabolic model of Corynebacterium pseudotuberculosis 3/99-5. It holds 1 reaction and 2 genes.
The model assigns no subsystems; reactions are grouped by the KEGG pathway of their KEGG reaction, so a group may be only a fragment of its pathway. Arrows are two-way because the pipeline did not curate directions.

- H(+) + malonyl-CoA(5-) + ADP + phosphate ⇌ acetyl-CoA(4-) + ATP + bicarbonate in the intracellular. Acetyl-CoA:carbon-dioxide ligase (ADP-forming) (EC 6.4.1.2), encoded by Cp3995_0617 or Cp3995_0484.

Genes: Cp3995_0617, Cp3995_0484